Flavobacterium_sp__S21_bc17__testmultiplegenomes_RAST_fbamodel_SEED_model (TheMEMOLab/SalmonMicrobialGenomeAtlas_SMGA): Glycine, serine and threonine metabolism
Organism: Flavobacterium sp.
21 reactions and 28 genes.
The model file names no subsystems; reactions are grouped by the subsystem or pathway that their identifiers have in BiGG, VMH, KEGG or MetaCyc, so a group may be only a fragment of its pathway.

1. ATP:L-aspartate 4-phosphotransferase, EC 2.7.2.4
   ATP + L-Aspartate ⇌ ADP + 4-Phospho-L-aspartate  (cytosol_0)
   Genes: Flavobacterium_sp._S21_bc17__testmultiplegenomes.RAST.CDS.261 or Flavobacterium_sp._S21_bc17__testmultiplegenomes.RAST.CDS.2217 or Flavobacterium_sp._S21_bc17__testmultiplegenomes.RAST.CDS.3395

2. L-Aspartate-4-semialdehyde:NADP+ oxidoreductase (phosphorylating), EC 1.2.1.11
   NADPH + H+ + 4-Phospho-L-aspartate → NADP + Phosphate + L-Aspartate4-semialdehyde  (cytosol_0)
   Genes: Flavobacterium_sp._S21_bc17__testmultiplegenomes.RAST.CDS.60

3. L-Homoserine:NAD+ oxidoreductase, EC 1.1.1.3
   NAD + L-Homoserine ⇌ NADH + H+ + L-Aspartate4-semialdehyde  (cytosol_0)
   Genes: Flavobacterium_sp._S21_bc17__testmultiplegenomes.RAST.CDS.2217 or Flavobacterium_sp._S21_bc17__testmultiplegenomes.RAST.CDS.261

4. L-Homoserine:NADP+ oxidoreductase, EC 1.1.1.3
   NADP + L-Homoserine ⇌ NADPH + H+ + L-Aspartate4-semialdehyde  (cytosol_0)
   Genes: Flavobacterium_sp._S21_bc17__testmultiplegenomes.RAST.CDS.2217 or Flavobacterium_sp._S21_bc17__testmultiplegenomes.RAST.CDS.261

5. Aminoacetone:oxygen oxidoreductase(deaminating)(flavin-containing), EC 1.4.3.21, 1.4.3.4
   H2O + O2 + Aminoacetone → NH3 + H2O2 + 2-Oxopropanal  (cytosol_0)
   Genes: Flavobacterium_sp._S21_bc17__testmultiplegenomes.RAST.CDS.3368

6. ATP:L-homoserine O-phosphotransferase, EC 2.7.1.39
   ATP + L-Homoserine → ADP + H+ + O-Phospho-L-homoserine  (cytosol_0)
   Genes: Flavobacterium_sp._S21_bc17__testmultiplegenomes.RAST.CDS.2218 or Flavobacterium_sp._S21_bc17__testmultiplegenomes.RAST.CDS.3218

7. O phospho L homoserine phosphate lyase adding waterL threonine forming, EC 4.2.3.1, 4.2.99.2
   H2O + O-Phospho-L-homoserine → Phosphate + L-Threonine  (cytosol_0)
   Genes: Flavobacterium_sp._S21_bc17__testmultiplegenomes.RAST.CDS.2219

8. O phospho L serine phosphohydrolase, EC 3.1.3.3
   H2O + phosphoserine → Phosphate + L-Serine  (cytosol_0)
   Genes: Flavobacterium_sp._S21_bc17__testmultiplegenomes.RAST.CDS.3205

9. L-serine ammonia-lyase, EC 4.2.1.13, 4.3.1.17, 4.3.1.19
   L-Serine → NH3 + Pyruvate  (cytosol_0)
   Genes: Flavobacterium_sp._S21_bc17__testmultiplegenomes.RAST.CDS.1441 and Flavobacterium_sp._S21_bc17__testmultiplegenomes.RAST.CDS.1441

10. 5,10-Methylenetetrahydrofolate:glycine hydroxymethyltransferase, EC 2.1.2.1
   H2O + Glycine + 5-10-Methylenetetrahydrofolate ⇌ L-Serine + Tetrahydrofolate  (cytosol_0)
   Genes: Flavobacterium_sp._S21_bc17__testmultiplegenomes.RAST.CDS.1223

11. L serine hydro lyase adding 1 C indol 3 ylglycerol 3 phosphate L tryptophan and glyceraldehyde 3 phosphate forming, EC 4.2.1.20
   L-Serine + Indoleglycerol phosphate → H2O + L-Tryptophan + Glyceraldehyde3-phosphate  (cytosol_0)
   Genes: Flavobacterium_sp._S21_bc17__testmultiplegenomes.RAST.CDS.2391 and Flavobacterium_sp._S21_bc17__testmultiplegenomes.RAST.CDS.2393

12. L serine hydro lyase adding homocysteine L cystathionine forming, EC 4.2.1.22
   L-Serine + Homocysteine ⇌ H2O + (2R)-2-azaniumyl-4-{[(2R)-2-azaniumyl-2-carboxylatoethyl]sulfanyl}butanoate  (cytosol_0)
   Genes: Flavobacterium_sp._S21_bc17__testmultiplegenomes.RAST.CDS.2984 or Flavobacterium_sp._S21_bc17__testmultiplegenomes.RAST.CDS.2523

13. S aminomethyldihydrolipoylprotein 6S tetrahydrofolate aminomethyltransferase ammonia forming, EC 2.1.2.10
   Tetrahydrofolate + S-Aminomethyldihydrolipoylprotein → NH3 + 5-10-Methylenetetrahydrofolate + Dihydrolipolprotein  (cytosol_0)
   Genes: Flavobacterium_sp._S21_bc17__testmultiplegenomes.RAST.CDS.3278 and Flavobacterium_sp._S21_bc17__testmultiplegenomes.RAST.CDS.2517

14. dihydrolipoylprotein:NAD+ oxidoreductase, EC 1.8.1.4
   NAD + Dihydrolipolprotein ⇌ NADH + H+ + Lipoylprotein  (cytosol_0)
   Genes: Flavobacterium_sp._S21_bc17__testmultiplegenomes.RAST.CDS.2259 or Flavobacterium_sp._S21_bc17__testmultiplegenomes.RAST.CDS.2687

15. glycine lipoylprotein oxidoreductase decarboxylating and acceptor aminomethylating, EC 1.4.4.2
   Glycine + H+ + Lipoylprotein → CO2 + S-Aminomethyldihydrolipoylprotein  (cytosol_0)
   Genes: Flavobacterium_sp._S21_bc17__testmultiplegenomes.RAST.CDS.355

16. 3-Phospho-D-glycerate:NAD+ 2-oxidoreductase, EC 1.1.1.95
   NAD + 3-Phosphoglycerate ⇌ NADH + H+ + 3-Phosphonooxypyruvate  (cytosol_0)
   Genes: Flavobacterium_sp._S21_bc17__testmultiplegenomes.RAST.CDS.3902 or Flavobacterium_sp._S21_bc17__testmultiplegenomes.RAST.CDS.2648

17. 3-Phosphoserine:2-oxoglutarate aminotransferase, EC 2.6.1.52
   2-Oxoglutarate + phosphoserine ⇌ L-Glutamate + 3-Phosphonooxypyruvate  (cytosol_0)
   Genes: Flavobacterium_sp._S21_bc17__testmultiplegenomes.RAST.CDS.2647

18. L cystathionine cysteine lyase deaminating 2 oxobutanoate forming, EC 4.4.1.1
   H2O + Cystathionine → NH3 + L-Cysteine + 2-Oxobutyrate  (cytosol_0)
   Genes: Flavobacterium_sp._S21_bc17__testmultiplegenomes.RAST.CDS.3568

19. choline dehydrogenase, EC 1.1.1.1
   NAD + Choline ⇌ NADH + H+ + Betaine aldehyde  (cytosol_0)
   Genes: Flavobacterium_sp._S21_bc17__testmultiplegenomes.RAST.CDS.1758 or Flavobacterium_sp._S21_bc17__testmultiplegenomes.RAST.CDS.2632

20. Acetyl CoA glycine C acetyltransferase, EC 2.3.1.29
   Acetyl-CoA + Glycine → CoA + L-2-Amino-acetoacetate  (cytosol_0)
   Genes: Flavobacterium_sp._S21_bc17__testmultiplegenomes.RAST.CDS.2730 or Flavobacterium_sp._S21_bc17__testmultiplegenomes.RAST.CDS.3506

21. Succinyl-CoA:glycine C-succinyl-transferase(decarboxylating), EC 2.3.1.37
   Succinyl-CoA + Glycine + H+ → CO2 + 5-Aminolevulinate + CoA  (cytosol_0)
   Genes: unknown gene

Genes: Flavobacterium_sp._S21_bc17__testmultiplegenomes.RAST.CDS.2259, Flavobacterium_sp._S21_bc17__testmultiplegenomes.RAST.CDS.2687, Flavobacterium_sp._S21_bc17__testmultiplegenomes.RAST.CDS.1441, Flavobacterium_sp._S21_bc17__testmultiplegenomes.RAST.CDS.261, Flavobacterium_sp._S21_bc17__testmultiplegenomes.RAST.CDS.2217, Flavobacterium_sp._S21_bc17__testmultiplegenomes.RAST.CDS.3395, Flavobacterium_sp._S21_bc17__testmultiplegenomes.RAST.CDS.1223, Flavobacterium_sp._S21_bc17__testmultiplegenomes.RAST.CDS.3368, Flavobacterium_sp._S21_bc17__testmultiplegenomes.RAST.CDS.60, Flavobacterium_sp._S21_bc17__testmultiplegenomes.RAST.CDS.2218, Flavobacterium_sp._S21_bc17__testmultiplegenomes.RAST.CDS.3218, Flavobacterium_sp._S21_bc17__testmultiplegenomes.RAST.CDS.3205, Flavobacterium_sp._S21_bc17__testmultiplegenomes.RAST.CDS.2219, Flavobacterium_sp._S21_bc17__testmultiplegenomes.RAST.CDS.355, Flavobacterium_sp._S21_bc17__testmultiplegenomes.RAST.CDS.3902, Flavobacterium_sp._S21_bc17__testmultiplegenomes.RAST.CDS.2648, Flavobacterium_sp._S21_bc17__testmultiplegenomes.RAST.CDS.3278, Flavobacterium_sp._S21_bc17__testmultiplegenomes.RAST.CDS.2517, Flavobacterium_sp._S21_bc17__testmultiplegenomes.RAST.CDS.3568, Flavobacterium_sp._S21_bc17__testmultiplegenomes.RAST.CDS.1758, Flavobacterium_sp._S21_bc17__testmultiplegenomes.RAST.CDS.2632, Flavobacterium_sp._S21_bc17__testmultiplegenomes.RAST.CDS.2391, Flavobacterium_sp._S21_bc17__testmultiplegenomes.RAST.CDS.2393, Flavobacterium_sp._S21_bc17__testmultiplegenomes.RAST.CDS.2730, Flavobacterium_sp._S21_bc17__testmultiplegenomes.RAST.CDS.3506, Flavobacterium_sp._S21_bc17__testmultiplegenomes.RAST.CDS.2647, Flavobacterium_sp._S21_bc17__testmultiplegenomes.RAST.CDS.2984, Flavobacterium_sp._S21_bc17__testmultiplegenomes.RAST.CDS.2523